Folate biosynthesis in Pseudomonas aeruginosa
Subsystem of Pseudomonas_aeruginosa_W45909_SEED_model (liaochen1988/Source_code_for_Pseudomonas_Metabolomics_Paper), a genome-scale metabolic model of Pseudomonas aeruginosa. It holds 13 reactions and 13 genes.
The model file names no subsystems; reactions are grouped by the subsystem or pathway that their identifiers have in BiGG, VMH, KEGG or MetaCyc, so a group may be only a fragment of its pathway.

1. chorismate:L-glutamine aminotransferase, EC 2.6.1.85
   L-Glutamine + Chorismate <=> L-Glutamate + ADC  (cytosol_0)
   Genes: fig|287.6636.peg.676 or fig|287.6636.peg.676 or fig|287.6636.peg.3604

2. 7,8-dihydropteroate:L-glutamate ligase (ADP-forming), EC 6.3.2.12, 6.3.2.17
   ATP + L-Glutamate + Dihydropteroate => ADP + Phosphate + H+ + Dihydrofolate  (cytosol_0)
   Genes: fig|287.6636.peg.1982 and fig|287.6636.peg.1982

3. Tetrahydrofolate:L-glutamate gamma-ligase (ADP-forming), EC 6.3.2.17
   ATP + L-Glutamate + Tetrahydrofolate => ADP + Phosphate + H+ + THF-L-glutamate  (cytosol_0)
   Genes: fig|287.6636.peg.1982 and fig|287.6636.peg.1982

4. 4-amino-4-deoxychorismate pyruvate-lyase, EC 4.1.3.38
   ADC => Pyruvate + H+ + ABEE  (cytosol_0)
   Genes: fig|287.6636.peg.2138

5. 2 amino 4 hydroxy 6 hydroxymethyl 7 8 dihydropteridine diphosphate 4 aminobenzoate 2 amino 4 hydroxydihydropteridine 6 methenyltransferase, EC 2.5.1.15
   ABEE + 2-Amino-4-hydroxy-6-hydroxymethyl-7-8-dihydropteridinediphosphate => PPi + H+ + Dihydropteroate  (cytosol_0)
   Genes: fig|287.6636.peg.5528 or fig|287.6636.peg.1935

6. 2 amino 4 hydroxy 6 hydroxymethyl 7 8 dihydropteridine 4 aminobenzoate 2 amino 4 hydroxydihydropteridine 6 methenyltransferase, EC 2.5.1.15
   ABEE + 6-hydroxymethyl dihydropterin <=> H2O + Dihydropteroate  (cytosol_0)
   Genes: fig|287.6636.peg.5528 or fig|287.6636.peg.1935

7. GTP 8 9 hydrolase, EC 3.5.4.16
   H2O + GTP => Formamidopyrimidine nucleoside triphosphate  (cytosol_0)
   Genes: (fig|287.6636.peg.1647 or fig|287.6636.peg.3691) or fig|287.6636.peg.6410

8. formamidopyrimidine nucleoside triphosphate amidohydrolase, EC 3.5.4.16
   H2O + Formamidopyrimidine nucleoside triphosphate <=> Formate + H+ + 2,5-Diaminopyrimidine nucleoside triphosphate  (cytosol_0)
   Genes: (fig|287.6636.peg.3691 or fig|287.6636.peg.1647) or fig|287.6636.peg.6410

9. 2 5 Diaminopyrimidine nucleoside triphosphate mutase, EC 3.5.4.16
   2,5-Diaminopyrimidine nucleoside triphosphate <=> 2,5-Diamino-6-(5'-triphosphoryl-3',4'-trihydroxy-2'-oxopentyl)- amino-4-oxopyrimidine  (cytosol_0)
   Genes: (fig|287.6636.peg.3691 or fig|287.6636.peg.1647) or fig|287.6636.peg.6410

10. 2 Amino 4 hydroxy 6 erythro 1 2 3 trihydroxypropyl dihydropteridine triphosphate hydrolase, EC 3.5.4.16
   2,5-Diamino-6-(5'-triphosphoryl-3',4'-trihydroxy-2'-oxopentyl)- amino-4-oxopyrimidine => H2O + 7,8-Dihydroneopterin 3'-triphosphate  (cytosol_0)
   Genes: (fig|287.6636.peg.3691 or fig|287.6636.peg.1647) or fig|287.6636.peg.6410

11. 2 Amino 4 hydroxy 6 erythro 1 2 3 trihydroxypropyl dihydropteridine triphosphate phosphohydrolase alkaline optimum, EC 3.1.3.1
   3 H2O + 7,8-Dihydroneopterin 3'-triphosphate => 3 Phosphate + 3 H+ + Dihydroneopterin  (cytosol_0)
   Genes: fig|287.6636.peg.1797

12. 2 amino 4 hydroxy 6 D erythro 1 2 3 trihydroxypropyl 7 8 dihydropteridine glycolaldehyde lyase, EC 4.1.2.25
   Dihydroneopterin <=> Glycolaldehyde + 6-hydroxymethyl dihydropterin  (cytosol_0)
   Genes: fig|287.6636.peg.619

13. ATP 2 amino 4 hydroxy 6 hydroxymethyl 7 8 dihydropteridine 6 pyrophosphotransferase, EC 2.7.6.3
   ATP + 6-hydroxymethyl dihydropterin <=> AMP + H+ + 2-Amino-4-hydroxy-6-hydroxymethyl-7-8-dihydropteridinediphosphate  (cytosol_0)
   Genes: fig|287.6636.peg.620 or fig|287.6636.peg.5505

Genes: fig|287.6636.peg.5528, fig|287.6636.peg.1935, fig|287.6636.peg.619, fig|287.6636.peg.3691, fig|287.6636.peg.1647, fig|287.6636.peg.6410, fig|287.6636.peg.620, fig|287.6636.peg.5505, fig|287.6636.peg.1797, fig|287.6636.peg.2138, fig|287.6636.peg.676, fig|287.6636.peg.3604, fig|287.6636.peg.1982